Lipid Metabolism in an organism or community that the file does not name
Subsystem of SRR9220328.asm1 (Gibbons-Lab/2021_microbiome_course_data), a genome-scale metabolic model of an organism or community that the file does not name. It holds 11 reactions and 7 genes.
The model file names no subsystems; reactions are grouped by the subsystem or pathway that their identifiers have in BiGG, VMH, KEGG or MetaCyc, so a group may be only a fragment of its pathway.

- (S)-3-Methyl-2-oxopentanoate + H+ + Lipoamide => S-(2-Methylbutanoyl)-dihydrolipoamide + CO2 in the cytosol. 3-Methyl-2-oxopentanoate:lipoamide oxidoreductase(decarboxylating and acceptor-2-methylpropanoylating) (EC 1.2.4.4), encoded by k141_78_47 and k141_78_48.
- S-(2-Methylbutanoyl)-dihydrolipoamide + CoA <=> 2-Methylbutanoyl-CoA + Dihydrolipoamide in the cytosol. S-2-methylbutanoyl-CoA enzyme N6-dihydrolipoyllysine, no gene assigned.
- Dihydrolipoamide + Isobutyryl-CoA <=> S-(2-Methylpropanoyl)-dihydrolipoamide + CoA + H+ in the cytosol. 2-methylpropanoyl-CoA enzyme N6-dihydrolipoyllysine, no gene assigned.
- 3-Methyl-2-oxobutanoate + Lipoamide => S-(2-Methylpropanoyl)-dihydrolipoamide + CO2 in the cytosol. BKDA2, encoded by k141_78_47 and k141_78_48.
- ATP + (R)-Glycerate => 3-Phospho-D-glycerate + ADP + H+ in the cytosol. Glycerate kinase, encoded by k141_65_58.
- Sn-Glycero-3-phosphocholine + H2O => Choline + Glycerol 3-phosphate + H+ in the extracellular space. Glycerophosphodiester phosphodiesterase (Glycerophosphocholine), encoded by k141_11_168 or k141_47_102.
- Glycerophosphoglycerol + H2O => Glycerol 3-phosphate + Glycerol + H+ in the extracellular space. Glycerophosphodiester phosphodiesterase (Glycerophosphoethanolamine), encoded by k141_11_168 or k141_47_102.
- Glycerophosphoserine + H2O => Glycerol 3-phosphate + H+ + L-Serine in the extracellular space. Glycerophosphodiester phosphodiesterase (Glycerophosphoserine), encoded by k141_11_168 or k141_47_102.
- Glycerophosphoglycerol [extracellular space] + H2O [cytosol] => Glycerol 3-phosphate [cytosol] + Glycerol [cytosol] + H+ [cytosol]. Glycerophosphodiester phosphodiesterase (Glycerophosphoglycerol), encoded by k141_11_168 or k141_47_102.
- ATP + Glycerol => ADP + Glycerol 3-phosphate + H+ in the cytosol. Glycerol kinase (reversible), encoded by k141_1_7.
- H2O + NAD+ <=> AMP + NMN + 2 H+ in the cytosol. NAD diphosphatase, peroxisomal, encoded by k141_41_29.